One subsystem of Path2Models BMID000000141495, a genome-scale metabolic model of Bifidobacterium animalis subsp. lactis (strain BB-12): 2 reactions and 1 gene.
The model assigns no subsystems; reactions are grouped by the KEGG pathway of their KEGG reaction, so a group may be only a fragment of its pathway. Arrows are two-way because the pipeline did not curate directions.

reaction | equation | compartment | EC | gene rule | PMID
R07771 | AMP + a [lipoyl-carrier protein] N6-lipoyl-L-lysine ⇌ lipoyl-AMP(1-) + apoprotein | intracellular | 2.7.7.63 | BIF_00118 | -
ATP:lipoate adenylyltransferase | H(+) + lipoate + ATP ⇌ diphosphate(3-) + lipoyl-AMP(1-) | intracellular | 2.7.7.63 | BIF_00118 | -

Subsystem: Lipoic acid metabolism